Pathway: Streptomycin biosynthesis - Sphingomonas sp. M1-B02
KEGG pathway spmb00521
Organism: Sphingomonas sp. M1-B02 (Prokaryotes > Bacteria > Alphaproteobacteria > Sphingomonas)
Genes are placed on KEGG's reference pathway by orthology. The organism may not use every step.
Only part of this genome's gene assignments is listed here.
Class: Metabolism > Biosynthesis of other secondary metabolites

dTDP-L-Rha biosynthesis, Glc-1P => dTDP-L-Rha (module M00793, complete in this genome)
(1) D-Glucose 1-phosphate => dTDP-glucose. Reaction R02328.
(2) dTDP-glucose => dTDP-4-oxo-6-deoxy-D-glucose. dTDP-glucose <=> dTDP-4-oxo-6-deoxy-D-glucose + H2O (R06513, EC 4.2.1.46). Catalysed by dTDP-glucose 4,6-dehydratase: rfbB (OKW87_10985).
(3) dTDP-4-oxo-6-deoxy-D-glucose => dTDP-4-dehydro-beta-L-rhamnose. Reaction R06514.
(4) dTDP-4-dehydro-beta-L-rhamnose => dTDP-L-rhamnose. dTDP-L-rhamnose + NADP+ <=> dTDP-4-dehydro-beta-L-rhamnose + NADPH + H+ (R02777, EC 1.1.1.133). Catalysed by dTDP-4-dehydrorhamnose reductase: rfbD (OKW87_10980).

Modules complete in this genome
  dTDP-L-Rha biosynthesis, Glc-1P => dTDP-L-Rha (M00793)
